A KEGG organism pathway
Organism: Paramicrobacterium chengjingii (Prokaryotes > Bacteria > Actinomycetota > Paramicrobacterium)
Derived from the reference map by orthology, which does not show that the pathway is active here.

Reaction sequence 1
(1) UMP <=> UDP. ATP + UMP <=> ADP + UDP (R00158, EC 2.7.4.22). Catalysed by uridylate kinase: HCR76_07235.
(2) UDP <=> UTP. ATP + UDP <=> ADP + UTP (R00156, EC 2.7.4.6). Catalysed by nucleoside-diphosphate kinase: ndk (HCR76_09065).
(3) UTP => CTP. ATP + UTP + Ammonia <=> ADP + Orthophosphate + CTP (R00571, EC 6.3.4.2). Catalysed by CTP synthase: HCR76_09450. Alternatively: ATP + UTP + L-Glutamine + H2O <=> ADP + Orthophosphate + CTP + L-Glutamate (R00573, EC 6.3.4.2). Catalysed by CTP synthase: HCR76_09450.
(4) CTP <=> CDP. ATP + CDP <=> ADP + CTP (R00570, EC 2.7.4.6). Catalysed by nucleoside-diphosphate kinase: ndk.

Reaction sequence 2
(1) L-Aspartate => Iminoaspartate. L-Aspartate + Oxygen <=> Iminoaspartate + Hydrogen peroxide (R00481, EC 1.4.3.16). Catalysed by L-aspartate oxidase: nadB (HCR76_06065).
(2) Iminoaspartate => Quinolinate. Quinolinate + 2 H2O + Orthophosphate <=> Iminoaspartate + Glycerone phosphate (R04292, EC 2.5.1.72). Catalysed by quinolinate synthase: nadA (HCR76_06070).
(3) Quinolinate => Nicotinate D-ribonucleotide. Nicotinate D-ribonucleotide + Diphosphate + CO2 <=> Quinolinate + 5-Phospho-alpha-D-ribose 1-diphosphate (R03348, EC 2.4.2.19). Catalysed by nicotinate-nucleotide pyrophosphorylase (carboxylating): HCR76_06060.
(4) Nicotinate D-ribonucleotide => Deamino-NAD+. ATP + Nicotinate D-ribonucleotide <=> Diphosphate + Deamino-NAD+ (R03005, EC 2.7.7.18). Catalysed by nicotinate-nucleotide adenylyltransferase: HCR76_09015.
(5) Deamino-NAD+ => NAD+. ATP + Deamino-NAD+ + Ammonia <=> AMP + Diphosphate + NAD+ (R00189, EC 6.3.1.5). Catalysed by NAD+ synthase: nadE (HCR76_09250).

Reaction sequence 3
(1) L-Valine <=> 3-Methyl-2-oxobutanoic acid. L-Valine + 2-Oxoglutarate <=> 3-Methyl-2-oxobutanoic acid + L-Glutamate (R01214, EC 2.6.1.42). Catalysed by branched-chain amino acid aminotransferase: HCR76_06905, HCR76_06915.
(2) 3-Methyl-2-oxobutanoic acid => 2-Dehydropantoate. 5,10-Methylenetetrahydrofolate + 3-Methyl-2-oxobutanoic acid + H2O <=> Tetrahydrofolate + 2-Dehydropantoate (R01226, EC 2.1.2.11). Catalysed by 3-methyl-2-oxobutanoate hydroxymethyltransferase: panB (HCR76_12645).
(3) 2-Dehydropantoate => (R)-Pantoate. (R)-Pantoate + NADP+ <=> 2-Dehydropantoate + NADPH + H+ (R02472, EC 1.1.1.169). Catalysed by 2-dehydropantoate 2-reductase: HCR76_04760.
(4) New starting compound: L-Aspartate => beta-Alanine. L-Aspartate <=> beta-Alanine + CO2 (R00489, EC 4.1.1.11). Catalysed by aspartate 1-decarboxylase: HCR76_12640.
(5) (R)-Pantoate + beta-Alanine => Pantothenate. ATP + (R)-Pantoate + beta-Alanine <=> AMP + Diphosphate + Pantothenate (R02473, EC 6.3.2.1). Catalysed by pantoate--beta-alanine ligase: HCR76_12650.

Reaction sequence 4
(1) Pantothenate => D-4'-Phosphopantothenate. ATP + Pantothenate <=> ADP + D-4'-Phosphopantothenate (R03018, EC 2.7.1.33). Catalysed by type I pantothenate kinase: HCR76_03665.
(2) D-4'-Phosphopantothenate => (R)-4'-Phosphopantothenoyl-L-cysteine. CTP + D-4'-Phosphopantothenate + L-Cysteine <=> CMP + Diphosphate + (R)-4'-Phosphopantothenoyl-L-cysteine (R04231, EC 6.3.2.5). Catalysed by phosphopantothenoylcysteine decarboxylase / phosphopantothenate---cysteine ligase: coaBC (HCR76_12635).
(3) (R)-4'-Phosphopantothenoyl-L-cysteine => Pantetheine 4'-phosphate. (R)-4'-Phosphopantothenoyl-L-cysteine <=> Pantetheine 4'-phosphate + CO2 (R03269, EC 4.1.1.36). Catalysed by phosphopantothenoylcysteine decarboxylase / phosphopantothenate---cysteine ligase: coaBC.
(4) Pantetheine 4'-phosphate => Dephospho-CoA. ATP + Pantetheine 4'-phosphate <=> Diphosphate + Dephospho-CoA (R03035, EC 2.7.7.3). Catalysed by pantetheine-phosphate adenylyltransferase: coaD (HCR76_07075).
(5) Dephospho-CoA => CoA. ATP + Dephospho-CoA <=> ADP + CoA (R00130, EC 2.7.1.24). Catalysed by dephospho-CoA kinase: HCR76_08085.

Reaction sequence 5
(1) IMP => N6-(1,2-Dicarboxyethyl)-AMP. GTP + IMP + L-Aspartate <=> GDP + Orthophosphate + N6-(1,2-Dicarboxyethyl)-AMP (R01135, EC 6.3.4.4). Catalysed by adenylosuccinate synthase: HCR76_13025.
(2) N6-(1,2-Dicarboxyethyl)-AMP => AMP. N6-(1,2-Dicarboxyethyl)-AMP <=> Fumarate + AMP (R01083, EC 4.3.2.2). Catalysed by adenylosuccinate lyase: purB (HCR76_13710).
(3) AMP => ADP. ATP + AMP <=> 2 ADP (R00127, EC 2.7.4.3). Catalysed by adenylate kinase: HCR76_03495.
(4) ADP => ATP. ATP + NDP <=> ADP + Nucleoside triphosphate (R00331, EC 2.7.4.6). Catalysed by nucleoside-diphosphate kinase: ndk.

Reaction sequence 6
(1) Tetrahydrofolate => 5,10-Methylenetetrahydrofolate. 5,10-Methylenetetrahydrofolate + Glycine + H2O <=> Tetrahydrofolate + L-Serine (R00945, EC 2.1.2.1). Catalysed by glycine hydroxymethyltransferase: HCR76_04210.
(2) 5,10-Methylenetetrahydrofolate <=> 5,10-Methenyltetrahydrofolate. 5,10-Methylenetetrahydrofolate + NADP+ <=> 5,10-Methenyltetrahydrofolate + NADPH (R01220, EC 1.5.1.5). Catalysed by methylenetetrahydrofolate dehydrogenase (NADP+) / methenyltetrahydrofolate cyclohydrolase: HCR76_04215.
(3) 5,10-Methenyltetrahydrofolate <=> 10-Formyltetrahydrofolate. 5,10-Methenyltetrahydrofolate + H2O <=> 10-Formyltetrahydrofolate + H+ (R01655, EC 3.5.4.9). Catalysed by methylenetetrahydrofolate dehydrogenase (NADP+) / methenyltetrahydrofolate cyclohydrolase: HCR76_04215.
(4) 10-Formyltetrahydrofolate => Tetrahydrofolate. Tetrahydrofolate + Formate + ATP <=> ADP + Orthophosphate + 10-Formyltetrahydrofolate (R00943, EC 6.3.4.3). Catalysed by formate--tetrahydrofolate ligase: HCR76_01230.

Reaction sequence 7
(1) Octanoyl-[acp] => [Lipoyl-carrier protein E2]-N6-octanoyl-L-lysine. Octanoyl-[acp] + Lipoyl-carrier protein E2 <=> [Lipoyl-carrier protein E2]-N6-octanoyl-L-lysine + Acyl-carrier protein (R12427, EC 2.3.1.181). Catalysed by lipoyl(octanoyl) transferase: lipB (HCR76_07135).
(2) [Lipoyl-carrier protein E2]-N6-octanoyl-L-lysine => Enzyme N6-(dihydrolipoyl)lysine. [Lipoyl-carrier protein E2]-N6-octanoyl-L-lysine + [Fe-S] cluster scaffold protein carrying a [4Fe-4S]2+ cluster + 2 S-Adenosyl-L-methionine + 2 Reduced [2Fe-2S] ferredoxin + 8 H+ <=> Enzyme N6-(dihydrolipoyl)lysine + [Fe-S] cluster scaffold protein + 2 Hydrogen sulfide + 4 Fe2+ + 2 L-Methionine + 2 5'-Deoxyadenosine + 2 Oxidized [2Fe-2S] ferredoxin (R12423, EC 2.8.1.8). Catalysed by lipoyl synthase: lipA (HCR76_07130).
(3) From the substrate of step 1: Octanoyl-[acp] => [Glycine cleavage system H]-N6-octanoyl-L-lysine. Octanoyl-[acp] + Glycine cleavage system H <=> [Glycine cleavage system H]-N6-octanoyl-L-lysine + Acyl-carrier protein (R12428, EC 2.3.1.181). Catalysed by lipoyl(octanoyl) transferase: lipB.
(4) [Glycine cleavage system H]-N6-octanoyl-L-lysine => Dihydrolipoylprotein. [Glycine cleavage system H]-N6-octanoyl-L-lysine + [Fe-S] cluster scaffold protein carrying a [4Fe-4S]2+ cluster + 2 S-Adenosyl-L-methionine + 2 Reduced [2Fe-2S] ferredoxin + 8 H+ <=> Dihydrolipoylprotein + [Fe-S] cluster scaffold protein + 2 Hydrogen sulfide + 4 Fe2+ + 2 L-Methionine + 2 5'-Deoxyadenosine + 2 Oxidized [2Fe-2S] ferredoxin (R12424, EC 2.8.1.8). Catalysed by lipoyl synthase: lipA.

Reaction sequence 8 (genes listed for only part of it)
(1) L-Glutamate => L-Glutamyl-tRNA(Glu). tRNA(Glu) + L-Glutamate + ATP <=> L-Glutamyl-tRNA(Glu) + Diphosphate + AMP (R05578, EC 6.1.1.17). Catalysed by glutamyl-tRNA synthetase: HCR76_06955.
(2) L-Glutamyl-tRNA(Glu) => (S)-4-Amino-5-oxopentanoate. L-Glutamyl-tRNA(Glu) + NADPH + H+ <=> (S)-4-Amino-5-oxopentanoate + tRNA(Glu) + NADP+ (R04109, EC 1.2.1.70). Catalysed by glutamyl-tRNA reductase: HCR76_01065.
(3) (S)-4-Amino-5-oxopentanoate => 5-Aminolevulinate. 5-Aminolevulinate <=> (S)-4-Amino-5-oxopentanoate (R02272, EC 5.4.3.8). Catalysed by glutamate-1-semialdehyde 2,1-aminomutase: hemL (HCR76_01140).
(4) 5-Aminolevulinate => Porphobilinogen. 2 5-Aminolevulinate <=> Porphobilinogen + 2 H2O (R00036, EC 4.2.1.24). Catalysed by porphobilinogen synthase: hemB (HCR76_01135).
(5) Porphobilinogen => Hydroxymethylbilane. 4 Porphobilinogen + H2O <=> Hydroxymethylbilane + 4 Ammonia (R00084, EC 2.5.1.61). Catalysed by hydroxymethylbilane synthase: hemC (HCR76_01125).
(6) Hydroxymethylbilane => Uroporphyrinogen III. Hydroxymethylbilane <=> Uroporphyrinogen III + H2O (R03165, EC 4.2.1.75). Catalysed by uroporphyrinogen III methyltransferase / synthase: HCR76_01130.
(7) Uroporphyrinogen III => Coproporphyrinogen III. Uroporphyrinogen III <=> Coproporphyrinogen III + 4 CO2 (R03197, EC 4.1.1.37). Catalysed by uroporphyrinogen decarboxylase: hemE (HCR76_01090).
(8) Coproporphyrinogen III => Protoporphyrinogen IX. Reaction R03220 or R06895. No gene is listed for this step.
(9) Protoporphyrinogen IX => Protoporphyrin. Protoporphyrinogen IX + 3 Oxygen <=> Protoporphyrin + 3 Hydrogen peroxide (R03222, EC 1.3.3.4). Catalysed by protoporphyrinogen/coproporphyrinogen III oxidase: hemG (HCR76_01095).
(10) Protoporphyrin => Heme. Protoporphyrin + Fe2+ <=> Heme + 2 H+ (R00310, EC 4.98.1.1). Catalysed by protoporphyrin/coproporphyrin ferrochelatase: HCR76_01120.

Reaction sequence 9 (genes listed for only part of it)
(1) GTP => 2,5-Diamino-6-(5-phospho-D-ribosylamino)pyrimidin-4(3H)-one. GTP + 4 H2O <=> Formate + 2,5-Diamino-6-(5-phospho-D-ribosylamino)pyrimidin-4(3H)-one + 2 Orthophosphate (R00425, EC 3.5.4.25). Catalysed by 3,4-dihydroxy 2-butanone 4-phosphate synthase / GTP cyclohydrolase II: ribA (HCR76_04315).
(2) 2,5-Diamino-6-(5-phospho-D-ribosylamino)pyrimidin-4(3H)-one => 5-Amino-6-(5'-phosphoribosylamino)uracil. 2,5-Diamino-6-(5-phospho-D-ribosylamino)pyrimidin-4(3H)-one + H2O <=> 5-Amino-6-(5'-phosphoribosylamino)uracil + Ammonia (R03459, EC 3.5.4.26). Catalysed by diaminohydroxyphosphoribosylaminopyrimidine deaminase / 5-amino-6-(5-phosphoribosylamino)uracil reductase: ribD (HCR76_04325).
(3) 5-Amino-6-(5'-phosphoribosylamino)uracil => 5-Amino-6-(5'-phospho-D-ribitylamino)uracil. 5-Amino-6-(5'-phospho-D-ribitylamino)uracil + NADP+ <=> 5-Amino-6-(5'-phosphoribosylamino)uracil + NADPH + H+ (R03458, EC 1.1.1.193). Catalysed by diaminohydroxyphosphoribosylaminopyrimidine deaminase / 5-amino-6-(5-phosphoribosylamino)uracil reductase: ribD.
(4) 5-Amino-6-(5'-phospho-D-ribitylamino)uracil => 5-Amino-6-(1-D-ribitylamino)uracil. Reaction R07280. No gene is listed for this step.
(5) New starting compound: D-Ribulose 5-phosphate => L-3,4-Dihydroxybutan-2-one 4-phosphate. D-Ribulose 5-phosphate <=> L-3,4-Dihydroxybutan-2-one 4-phosphate + Formate (R07281, EC 4.1.99.12). Catalysed by 3,4-dihydroxy 2-butanone 4-phosphate synthase / GTP cyclohydrolase II: ribA.
(6) 5-Amino-6-(1-D-ribitylamino)uracil + L-3,4-Dihydroxybutan-2-one 4-phosphate => 6,7-Dimethyl-8-(D-ribityl)lumazine. 5-Amino-6-(1-D-ribitylamino)uracil + L-3,4-Dihydroxybutan-2-one 4-phosphate <=> 6,7-Dimethyl-8-(D-ribityl)lumazine + 2 H2O + Orthophosphate (R04457, EC 2.5.1.78). Catalysed by 6,7-dimethyl-8-ribityllumazine synthase: HCR76_04310.
(7) 6,7-Dimethyl-8-(D-ribityl)lumazine => Riboflavin. 2 6,7-Dimethyl-8-(D-ribityl)lumazine <=> Riboflavin + 5-Amino-6-(1-D-ribitylamino)uracil (R00066, EC 2.5.1.9). Catalysed by riboflavin synthase: HCR76_04320.
(8) Riboflavin => FMN. ATP + Riboflavin <=> ADP + FMN (R00549, EC 2.7.1.26). Catalysed by riboflavin kinase / FMN adenylyltransferase: HCR76_10000.
(9) FMN => FAD. ATP + FMN <=> Diphosphate + FAD (R00161, EC 2.7.7.2). Catalysed by riboflavin kinase / FMN adenylyltransferase: HCR76_10000.

Reaction sequence 10 (genes listed for only part of it)
(1) L-Glutamyl-tRNA(Glu) => (S)-4-Amino-5-oxopentanoate. Reaction R04109 (HCR76_01065), as in step 2 of reaction sequence 8.
(2) (S)-4-Amino-5-oxopentanoate => 5-Aminolevulinate. Reaction R02272 (hemL), as in step 3 of reaction sequence 8.
(3) 5-Aminolevulinate => Porphobilinogen. Reaction R00036 (hemB), as in step 4 of reaction sequence 8.
(4) Porphobilinogen => Hydroxymethylbilane. Reaction R00084 (hemC), as in step 5 of reaction sequence 8.
(5) Hydroxymethylbilane => Uroporphyrinogen III. Reaction R03165 (HCR76_01130), as in step 6 of reaction sequence 8.
(6) Uroporphyrinogen III => Coproporphyrinogen III. Reaction R03197 (hemE), as in step 7 of reaction sequence 8.
(7) Coproporphyrinogen III => Coproporphyrin III. Coproporphyrinogen III + 3 Oxygen <=> Coproporphyrin III + 3 Hydrogen peroxide (R04178, EC 1.3.3.15). Catalysed by protoporphyrinogen/coproporphyrinogen III oxidase: hemG.
(8) Coproporphyrin III => Fe-coproporphyrin III. Fe-coproporphyrin III + 2 H+ <=> Coproporphyrin III + Fe2+ (R11329, EC 4.99.1.9). Catalysed by protoporphyrin/coproporphyrin ferrochelatase: HCR76_01120.
(9) Fe-coproporphyrin III => Heme. Reaction R11522. No gene is listed for this step.

Reaction sequence 11 (genes listed for only part of it)
(1) Chorismate <=> Isochorismate (R01717, EC 5.4.4.2). Catalysed by menaquinone-specific isochorismate synthase: HCR76_01625.
(2) Isochorismate => 2-Succinyl-5-enolpyruvyl-6-hydroxy-3-cyclohexene-1-carboxylate. Isochorismate + 2-Oxoglutarate <=> 2-Succinyl-5-enolpyruvyl-6-hydroxy-3-cyclohexene-1-carboxylate + CO2 (R08165, EC 2.2.1.9). Catalysed by 2-succinyl-5-enolpyruvyl-6-hydroxy-3-cyclohexene-1-carboxylate synthase: HCR76_01620.
(3) 2-Succinyl-5-enolpyruvyl-6-hydroxy-3-cyclohexene-1-carboxylate => (1R,6R)-6-Hydroxy-2-succinylcyclohexa-2,4-diene-1-carboxylate. Reaction R08166. No gene is listed for this step.
(4) (1R,6R)-6-Hydroxy-2-succinylcyclohexa-2,4-diene-1-carboxylate => 2-Succinylbenzoate. 2-Succinylbenzoate + H2O <=> (1R,6R)-6-Hydroxy-2-succinylcyclohexa-2,4-diene-1-carboxylate (R04031, EC 4.2.1.113). Catalysed by o-succinylbenzoate synthase: HCR76_01585.
(5) 2-Succinylbenzoate => 2-Succinylbenzoyl-CoA. ATP + 2-Succinylbenzoate + CoA <=> AMP + Diphosphate + 2-Succinylbenzoyl-CoA (R04030, EC 6.2.1.26). Catalysed by o-succinylbenzoate---CoA ligase: HCR76_01595.
(6) 2-Succinylbenzoyl-CoA => 1,4-Dihydroxy-2-naphthoyl-CoA. 2-Succinylbenzoyl-CoA <=> 1,4-Dihydroxy-2-naphthoyl-CoA + H2O (R07263, EC 4.1.3.36). Catalysed by naphthoate synthase: HCR76_01590.
(7) 1,4-Dihydroxy-2-naphthoyl-CoA => 1,4-Dihydroxy-2-naphthoate. Reaction R07262. No gene is listed for this step.
(8) 1,4-Dihydroxy-2-naphthoate + all-trans-Polyprenyl diphosphate => Demethylmenaquinol. all-trans-Polyprenyl diphosphate + 1,4-Dihydroxy-2-naphthoate <=> Demethylmenaquinol + Diphosphate + CO2 (R10757, EC 2.5.1.74). Catalysed by 1,4-dihydroxy-2-naphthoate polyprenyltransferase: HCR76_01600.
(9) Demethylmenaquinol => Menaquinol. Demethylmenaquinol + S-Adenosyl-L-methionine <=> Menaquinol + S-Adenosyl-L-homocysteine (R09736, EC 2.1.1.163). Catalysed by demethylmenaquinone methyltransferase / 2-methoxy-6-polyprenyl-1,4-benzoquinol methylase: HCR76_01675.

Reaction sequence 12 (genes listed for only part of it)
(1) GTP => 2,5-Diamino-6-(5-phospho-D-ribosylamino)pyrimidin-4(3H)-one. Reaction R00425 (ribA), as in step 1 of reaction sequence 9.
(2) 2,5-Diamino-6-(5-phospho-D-ribosylamino)pyrimidin-4(3H)-one => Dihydroneopterin phosphate. Reaction R11072. No gene is listed for this step.
(3) Dihydroneopterin phosphate => 7,8-Dihydroneopterin. Reaction R04621. No gene is listed for this step.
(4) 7,8-Dihydroneopterin => 6-(Hydroxymethyl)-7,8-dihydropterin. 7,8-Dihydroneopterin <=> Glycolaldehyde + 6-(Hydroxymethyl)-7,8-dihydropterin (R03504, EC 4.1.2.25). Catalysed by 7,8-dihydroneopterin aldolase/epimerase/oxygenase: folB (HCR76_12395).
(5) 6-(Hydroxymethyl)-7,8-dihydropterin => 6-Hydroxymethyl-7,8-dihydropterin diphosphate. ATP + 6-(Hydroxymethyl)-7,8-dihydropterin <=> AMP + 6-Hydroxymethyl-7,8-dihydropterin diphosphate (R03503, EC 2.7.6.3). Catalysed by 2-amino-4-hydroxy-6-hydroxymethyldihydropteridine diphosphokinase: folK (HCR76_12390).
(6) From the product of step 4: 6-(Hydroxymethyl)-7,8-dihydropterin => Dihydropteroate. 6-(Hydroxymethyl)-7,8-dihydropterin + 4-Aminobenzoate <=> Dihydropteroate + H2O (R03066, EC 2.5.1.15). Catalysed by dihydropteroate synthase: folP (HCR76_10955), folP (HCR76_12415).
(7) From the product of step 5: 6-Hydroxymethyl-7,8-dihydropterin diphosphate => Dihydropteroate. 6-Hydroxymethyl-7,8-dihydropterin diphosphate + 4-Aminobenzoate <=> Diphosphate + Dihydropteroate (R03067, EC 2.5.1.15). Catalysed by dihydropteroate synthase: folP.
(8) Dihydropteroate => Dihydrofolate. ATP + Dihydropteroate + L-Glutamate <=> ADP + Orthophosphate + Dihydrofolate (R02237, EC 6.3.2.12, 6.3.2.17). Catalysed by dihydrofolate synthase / folylpolyglutamate synthase: HCR76_09075.
(9) Dihydrofolate <=> Tetrahydrofolate. Tetrahydrofolate + NAD+ <=> Dihydrofolate + NADH + H+ (R00936, EC 1.5.1.3). Catalysed by dihydrofolate reductase: HCR76_13320. Alternatively: Tetrahydrofolate + NADP+ <=> Dihydrofolate + NADPH + H+ (R00939, EC 1.5.1.3). Catalysed by dihydrofolate reductase: HCR76_13320.

Reaction sequence 13
(1) L-Glutamine => Carbamoyl phosphate. 2 ATP + L-Glutamine + HCO3- + H2O <=> 2 ADP + Orthophosphate + L-Glutamate + Carbamoyl phosphate (R00575, EC 6.3.5.5). Catalysed by carbamoyl-phosphate synthase large subunit: carB (HCR76_08250); carbamoyl-phosphate synthase small subunit: carA (HCR76_08255).
(2) Carbamoyl phosphate => N-Carbamoyl-L-aspartate. Carbamoyl phosphate + L-Aspartate <=> Orthophosphate + N-Carbamoyl-L-aspartate (R01397, EC 2.1.3.2). Catalysed by aspartate carbamoyltransferase catalytic subunit: HCR76_08270.
(3) N-Carbamoyl-L-aspartate => (S)-Dihydroorotate. (S)-Dihydroorotate + H2O <=> N-Carbamoyl-L-aspartate (R01993, EC 3.5.2.3). Catalysed by dihydroorotase: HCR76_08265.
(4) (S)-Dihydroorotate => Orotate. (S)-Dihydroorotate + Quinone <=> Orotate + Hydroquinone (R01868, EC 1.3.5.2). Catalysed by dihydroorotate dehydrogenase: HCR76_07610.
(5) Orotate + 5-Phospho-alpha-D-ribose 1-diphosphate => Orotidine 5'-phosphate. Orotidine 5'-phosphate + Diphosphate <=> Orotate + 5-Phospho-alpha-D-ribose 1-diphosphate (R01870, EC 2.4.2.10). Catalysed by orotate phosphoribosyltransferase: HCR76_13100.
(6) Orotidine 5'-phosphate => UMP. Orotidine 5'-phosphate <=> UMP + CO2 (R00965, EC 4.1.1.23). Catalysed by orotidine-5'-phosphate decarboxylase: pyrF (HCR76_08245).

Reaction sequence 14 (genes listed for only part of it)
(1) GTP => (8S)-3',8-Cyclo-7,8-dihydroguanosine 5'-triphosphate. GTP + S-Adenosyl-L-methionine + Reduced acceptor <=> (8S)-3',8-Cyclo-7,8-dihydroguanosine 5'-triphosphate + 5'-Deoxyadenosine + L-Methionine + Acceptor (R09394, EC 4.1.99.22). Catalysed by GTP 3',8-cyclase: moaA (HCR76_02950).
(2) (8S)-3',8-Cyclo-7,8-dihydroguanosine 5'-triphosphate => Precursor Z. (8S)-3',8-Cyclo-7,8-dihydroguanosine 5'-triphosphate + H2O <=> Precursor Z + Diphosphate (R11372, EC 4.6.1.17). Catalysed by cyclic pyranopterin monophosphate synthase: moaC (HCR76_11860).
(3) Precursor Z => Molybdopterin. Precursor Z + 2 Thiocarboxy-[sulfur-carrier protein] <=> Molybdopterin + 2 Sulfur-carrier protein (R09395, EC 2.8.1.12). Catalysed by molybdopterin synthase catalytic subunit: HCR76_11890.
(4) Molybdopterin => Adenylated molybdopterin. Reaction R09726. No gene is listed for this step.
(5) Adenylated molybdopterin => Molybdoenzyme molybdenum cofactor. Adenylated molybdopterin + Molybdate <=> Molybdoenzyme molybdenum cofactor + AMP + H2O (R09735, EC 2.10.1.1). Catalysed by molybdopterin molybdotransferase: HCR76_11855.

Further reactions
- Uroporphyrinogen III => Precorrin 2. 2 S-Adenosyl-L-methionine + Uroporphyrinogen III <=> 2 S-Adenosyl-L-homocysteine + Precorrin 2 (R03194, EC 2.1.1.107). Catalysed by uroporphyrinogen III methyltransferase / synthase: HCR76_01130.
- Malonyl-[acp] methyl ester => 3-Ketoglutaryl-[acp] methyl ester. Malonyl-[acp] methyl ester + Malonyl-[acyl-carrier protein] <=> 3-Ketoglutaryl-[acp] methyl ester + CO2 + Acyl-carrier protein (R10115, EC 2.3.1.179). Catalysed by 3-oxoacyl-[acyl-carrier-protein] synthase II: HCR76_08725, HCR76_09930.
- 3-Ketoglutaryl-[acp] methyl ester => 3-Hydroxyglutaryl-[acp] methyl ester. 3-Ketoglutaryl-[acp] methyl ester + NADPH + H+ <=> 3-Hydroxyglutaryl-[acp] methyl ester + NADP+ (R10116, EC 1.1.1.100). Catalysed by 3-oxoacyl-[acyl-carrier protein] reductase: HCR76_01995, HCR76_03265, fabG (HCR76_07915), HCR76_11935, HCR76_15105, HCR76_15960, HCR76_15995.
- Glutaryl-[acp] methyl ester => 3-Ketopimeloyl-[acp] methyl ester. Glutaryl-[acp] methyl ester + Malonyl-[acyl-carrier protein] <=> 3-Ketopimeloyl-[acp] methyl ester + CO2 + Acyl-carrier protein (R10119, EC 2.3.1.179). Catalysed by 3-oxoacyl-[acyl-carrier-protein] synthase II: HCR76_08725, HCR76_09930.
- 3-Ketopimeloyl-[acp] methyl ester => 3-Hydroxypimeloyl-[acp] methyl ester. 3-Ketopimeloyl-[acp] methyl ester + NADPH + H+ <=> 3-Hydroxypimeloyl-[acp] methyl ester + NADP+ (R10120, EC 1.1.1.100). Catalysed by 3-oxoacyl-[acyl-carrier protein] reductase: HCR76_01995, HCR76_03265, fabG, HCR76_11935, HCR76_15105, HCR76_15960, HCR76_15995.
- 1-Deoxy-D-xylulose 5-phosphate + Iminoglycine + Thiocarboxy-[sulfur-carrier protein] => 2-[(2R,5Z)-2-Carboxy-4-methylthiazol-5(2H)-ylidene]ethyl phosphate. 1-Deoxy-D-xylulose 5-phosphate + Iminoglycine + Thiocarboxy-[sulfur-carrier protein] <=> 2-[(2R,5Z)-2-Carboxy-4-methylthiazol-5(2H)-ylidene]ethyl phosphate + Sulfur-carrier protein + 2 H2O (R10247, EC 2.8.1.10). Catalysed by thiazole synthase: HCR76_06000.
- 4-Amino-2-methyl-5-(phosphooxymethyl)pyrimidine => 4-Amino-5-hydroxymethyl-2-methylpyrimidine diphosphate. ATP + 4-Amino-2-methyl-5-(phosphooxymethyl)pyrimidine <=> ADP + 4-Amino-5-hydroxymethyl-2-methylpyrimidine diphosphate (R04509, EC 2.7.4.7). Catalysed by hydroxymethylpyrimidine kinase / phosphomethylpyrimidine kinase / thiamine-phosphate diphosphorylase: thiD (HCR76_05620).
- 4-Amino-5-hydroxymethyl-2-methylpyrimidine diphosphate + 2-(2-Carboxy-4-methylthiazol-5-yl)ethyl phosphate => Thiamin monophosphate. 4-Amino-5-hydroxymethyl-2-methylpyrimidine diphosphate + 2-(2-Carboxy-4-methylthiazol-5-yl)ethyl phosphate <=> Thiamin monophosphate + Diphosphate + CO2 (R10712, EC 2.5.1.3). Catalysed by thiamine-phosphate pyrophosphorylase: HCR76_05985; hydroxymethylpyrimidine kinase / phosphomethylpyrimidine kinase / thiamine-phosphate diphosphorylase: thiD.
- Thiamin monophosphate => Thiamin diphosphate. ATP + Thiamin monophosphate <=> ADP + Thiamin diphosphate (R00617, EC 2.7.4.16). Catalysed by thiamine-monophosphate kinase: thiL (HCR76_07060).
- 2-Methoxy-6-all-trans-polyprenyl-1,4-benzoquinol => 5-Methoxy-2-methyl-3-(all-trans-polyprenyl)benzene-1,4-diol. S-Adenosyl-L-methionine + 2-Methoxy-6-all-trans-polyprenyl-1,4-benzoquinol <=> S-Adenosyl-L-homocysteine + 5-Methoxy-2-methyl-3-(all-trans-polyprenyl)benzene-1,4-diol (R09737, EC 2.1.1.201). Catalysed by demethylmenaquinone methyltransferase / 2-methoxy-6-polyprenyl-1,4-benzoquinol methylase: HCR76_01675.
- Glycine => Iminoglycine. Glycine + Oxygen <=> Iminoglycine + Hydrogen peroxide (R07463, EC 1.4.3.19). Catalysed by glycine oxidase: thiO (HCR76_05990).
- D-Fructose 6-phosphate => D-Mannose 6-phosphate. D-Mannose 6-phosphate <=> D-Fructose 6-phosphate (R00772, EC 5.3.1.8). Catalysed by mannose-6-phosphate isomerase: manA (HCR76_05020).
- D-Glucose 1-phosphate => UDP-glucose. UTP + D-Glucose 1-phosphate <=> Diphosphate + UDP-glucose (R00289, EC 2.7.7.9). Catalysed by UTP--glucose-1-phosphate uridylyltransferase: galU (HCR76_10870).
- UDP-glucose => UDP-glucuronate. UDP-glucose + H2O + 2 NAD+ <=> UDP-glucuronate + 2 NADH + 2 H+ (R00286, EC 1.1.1.22). Catalysed by UDPglucose 6-dehydrogenase: HCR76_11545.
- 2-Oxo-3-hydroxy-4-phosphobutanoate <=> O-Phospho-4-hydroxy-L-threonine. O-Phospho-4-hydroxy-L-threonine + 2-Oxoglutarate <=> 2-Oxo-3-hydroxy-4-phosphobutanoate + L-Glutamate (R05085, EC 2.6.1.52). Catalysed by phosphoserine aminotransferase: HCR76_10920.
- (2R)-O-Phospho-3-sulfolactate => (2R)-3-Sulfolactate. (2R)-O-Phospho-3-sulfolactate + H2O <=> (2R)-3-Sulfolactate + Orthophosphate (R05789, EC 3.1.3.71). Catalysed by 2-phosphosulfolactate phosphatase: HCR76_12095.
- 3-Aminopropanal => beta-Alanine. 3-Aminopropanal + NAD+ + H2O <=> beta-Alanine + NADH + H+ (R00904, EC 1.2.1.3). Catalysed by aldehyde dehydrogenase (NAD+): HCR76_05505, HCR76_09975.
- D-Ribose 5-phosphate + D-Glyceraldehyde 3-phosphate + L-Glutamine => Pyridoxal phosphate. D-Ribose 5-phosphate + D-Glyceraldehyde 3-phosphate + L-Glutamine <=> Pyridoxal phosphate + L-Glutamate + 3 H2O + Orthophosphate (R10089, EC 4.3.3.6). Catalysed by pyridoxal 5'-phosphate synthase pdxS subunit: pdxS (HCR76_08405); pyridoxal 5'-phosphate synthase pdxT subunit: pdxT (HCR76_08400).
- Chorismate => 4-Amino-4-deoxychorismate. Chorismate + L-Glutamine <=> 4-Amino-4-deoxychorismate + L-Glutamate (R01716, EC 2.6.1.85). Catalysed by para-aminobenzoate synthetase component II: HCR76_00225; para-aminobenzoate synthetase: HCR76_08965.
- 4-Amino-4-deoxychorismate => 4-Aminobenzoate. 4-Amino-4-deoxychorismate <=> 4-Aminobenzoate + Pyruvate (R05553, EC 4.1.3.38). Catalysed by 4-amino-4-deoxychorismate lyase: HCR76_03505.
- Phylloquinone => Phylloquinol. Phylloquinone + NADH + H+ <=> Phylloquinol + NAD+ (R03816, EC 1.6.5.2). Catalysed by NAD(P)H dehydrogenase (quinone): HCR76_05820.
- Heme => Heme O. Heme + H2O + trans,trans-Farnesyl diphosphate <=> Heme O + Diphosphate (R07411, EC 2.5.1.141). Catalysed by heme o synthase: HCR76_07965, cyoE (HCR76_10805).
- Heme O => Heme A. Heme O + H2O + 2 Acceptor <=> Heme A + 2 Reduced acceptor (R07412, EC 1.17.99.9). Catalysed by heme a synthase: HCR76_07960.
- GTP => 7,8-Dihydroneopterin 3'-triphosphate. GTP + H2O <=> 7,8-Dihydroneopterin 3'-triphosphate + Formate (R00424, EC 3.5.4.16). Catalysed by GTP cyclohydrolase IA: HCR76_04770, folE (HCR76_12420).
- 4-Methyl-5-(2-phosphooxyethyl)thiazole + 4-Amino-5-hydroxymethyl-2-methylpyrimidine diphosphate => Thiamin monophosphate. 4-Amino-5-hydroxymethyl-2-methylpyrimidine diphosphate + 4-Methyl-5-(2-phosphooxyethyl)thiazole <=> Diphosphate + Thiamin monophosphate (R03223, EC 2.5.1.3). Catalysed by thiamine-phosphate pyrophosphorylase: HCR76_05985; hydroxymethylpyrimidine kinase / phosphomethylpyrimidine kinase / thiamine-phosphate diphosphorylase: thiD.
- Menaquinone => Menaquinol. Menaquinone + H+ + NADH <=> Menaquinol + NAD+ (R02964, EC 1.6.5.2). Catalysed by NAD(P)H dehydrogenase (quinone): HCR76_05820.
- NAD+ => NADP+. ATP + NAD+ <=> ADP + NADP+ (R00104, EC 2.7.1.23). Catalysed by NAD+ kinase: HCR76_09460.
- Dihydrofolate <=> Folate. Dihydrofolate + NAD+ <=> Folate + NADH + H+ (R02235, EC 1.5.1.3). Catalysed by dihydrofolate reductase: HCR76_13320.
- Folate => Tetrahydrofolate. Tetrahydrofolate + 2 NAD+ <=> Folate + 2 NADH + 2 H+ (R00937, EC 1.5.1.3). Catalysed by dihydrofolate reductase: HCR76_13320.
- Tetrahydrofolate <=> THF-L-glutamate. ATP + Tetrahydrofolate + L-Glutamate <=> ADP + Orthophosphate + THF-L-glutamate (R00942, EC 6.3.2.17). Catalysed by dihydrofolate synthase / folylpolyglutamate synthase: HCR76_09075.
- Folate => Tetrahydrofolate. Tetrahydrofolate + 2 NADP+ <=> Folate + 2 NADPH + 2 H+ (R00940, EC 1.5.1.3). Catalysed by dihydrofolate reductase: HCR76_13320.
- Dihydrofolate <=> Folate. Dihydrofolate + NADP+ <=> Folate + NADPH + H+ (R02236, EC 1.5.1.3). Catalysed by dihydrofolate reductase: HCR76_13320.
- 4-Amino-5-hydroxymethyl-2-methylpyrimidine => 4-Amino-2-methyl-5-(phosphooxymethyl)pyrimidine. ATP + 4-Amino-5-hydroxymethyl-2-methylpyrimidine <=> ADP + 4-Amino-2-methyl-5-(phosphooxymethyl)pyrimidine (R03471, EC 2.7.1.49). Catalysed by hydroxymethylpyrimidine kinase / phosphomethylpyrimidine kinase / thiamine-phosphate diphosphorylase: thiD.
- Enzyme N6-(dihydrolipoyl)lysine <=> Enzyme N6-(lipoyl)lysine. Enzyme N6-(dihydrolipoyl)lysine + NAD+ <=> Enzyme N6-(lipoyl)lysine + NADH + H+ (R07618, EC 1.8.1.4). Catalysed by dihydrolipoyl dehydrogenase: lpdA (HCR76_08600).
- Pyridoxal <=> Pyridoxal phosphate. ATP + Pyridoxal <=> ADP + Pyridoxal phosphate (R00174, EC 2.7.1.35). Catalysed by pyridoxine kinase: HCR76_07405.
- L-Methionine => S-Adenosyl-L-methionine. Orthophosphate + Diphosphate + S-Adenosyl-L-methionine <=> ATP + L-Methionine + H2O (R00177, EC 2.5.1.6). Catalysed by S-adenosylmethionine synthetase: HCR76_08230.
- Nicotinamide => Nicotinate. Nicotinamide + H2O <=> Nicotinate + Ammonia (R01268, EC 3.5.1.19). Catalysed by nicotinamidase/pyrazinamidase: HCR76_11220.
- Nicotinate => Nicotinate D-ribonucleotide. Nicotinate D-ribonucleotide + Diphosphate + ADP + Orthophosphate <=> Nicotinate + 5-Phospho-alpha-D-ribose 1-diphosphate + ATP + H2O + H+ (R01724, EC 6.3.4.21). Catalysed by nicotinate phosphoribosyltransferase: HCR76_06420.
- Pyridoxine <=> Pyridoxine phosphate. ATP + Pyridoxine <=> ADP + Pyridoxine phosphate (R01909, EC 2.7.1.35). Catalysed by pyridoxine kinase: HCR76_07405.
- L-Cysteine => [Enzyme]-S-sulfanylcysteine. [Enzyme]-cysteine + L-Cysteine <=> [Enzyme]-S-sulfanylcysteine + L-Alanine (R07460, EC 2.8.1.7). Catalysed by cysteine desulfurase: HCR76_06055, HCR76_07285.
- Octanoic acid => [Lipoyl-carrier protein E2]-N6-octanoyl-L-lysine. ATP + Octanoic acid + Lipoyl-carrier protein E2 <=> [Lipoyl-carrier protein E2]-N6-octanoyl-L-lysine + AMP + Diphosphate (R12429, EC 6.3.1.20). Catalysed by lipoate---protein ligase: HCR76_02290.
- 7,8-Dihydrobiopterin => Tetrahydrobiopterin. Tetrahydrobiopterin + NADP+ <=> 7,8-Dihydrobiopterin + NADPH + H+ (R11765, EC 1.5.1.3). Catalysed by dihydrofolate reductase: HCR76_13320.
- THF-polyglutamate <=> THF-polyglutamate. ATP + THF-polyglutamate(n) + L-Glutamate <=> ADP + Orthophosphate + THF-polyglutamate(n+1) (R04241, EC 6.3.2.17). Catalysed by dihydrofolate synthase / folylpolyglutamate synthase: HCR76_09075.

The pathway described above: Biosynthesis of cofactors - Paramicrobacterium chengjingii
KEGG pathway mchn01240
Class: Pathway map

Modules complete in this genome
- Adenine ribonucleotide biosynthesis, IMP => ADP,ATP (M00049)
- Pyrimidine ribonucleotide biosynthesis, UMP => UDP/UTP,CDP/CTP (M00052)
- C1-unit interconversion, prokaryotes (M00140)
- NAD biosynthesis, aspartate => quinolinate => NAD (M00115)
- Pantothenate biosynthesis, valine/L-aspartate => pantothenate (M00119)
- Coenzyme A biosynthesis, pantothenate => CoA (M00120)
- Lipoic acid biosynthesis, plants and bacteria, octanoyl-ACP => dihydrolipoyl-E2/H (M00881)
- Pyridoxal phosphate biosynthesis, R5P + glyceraldehyde-3P + glutamine => pyridoxal-P (M00916)
